Peptidoglycan Metabolism in Clostridium butyricum E4 str. BoNT E BL5262
Subsystem of Clostridium butyricum E4 str. BoNT E BL5262 (cgj-tang/MAMBO_MCMC_run), a genome-scale metabolic model of Clostridium butyricum E4 str. BoNT E BL5262. It holds 4 reactions and 3 genes.
The model file names no subsystems; reactions are grouped by the subsystem or pathway that their identifiers have in BiGG, VMH, KEGG or MetaCyc, so a group may be only a fragment of its pathway.

1. glutamine synthetase (uaaAgld), EC 6.3.1.2
   ATP + Ammonium + Undecaprenyl-diphospho-N-acetylmuramoyl-(N-acetylglucosamine)-L-alanyl-D-glutamyl-L-lysyl-D-alanyl-D-alanine -> ADP + H+ + phosphate + Undecaprenyl-diphospho-N-acetylmuramoyl-(N-acetylglucosamine)-L-alanyl-D-glutaminyl-L-lysyl-D-alanyl-D-alanine  (cytosol)
   Genes: g.2662.peg.2292 [g406]

2. phospho-N-acetylmuramoyl-pentapeptide-transferase (gamma-glutamate), EC 2.7.8.13
   UDP-N-acetylmuramoyl-L-alanyl-gamma-D-glutamyl-L-lysyl-D-alanyl-D-alanine + Undecaprenyl phosphate -> Undecaprenyl-diphospho-N-acetylmuramoyl-L-alanyl-gamma-D-glutamyl-L-lysyl-D-alanyl-D-alanine + UMP  (cytosol)
   Genes: g.2662.peg.1005 [g601]

3. UDP-N-acetylglucosamine-N-acetylmuramyl-(pentapeptide)pyrophosphoryl-undecaprenol N-acetylglucosamine transferase, EC 2.4.1.227
   Undecaprenyl-diphospho-N-acetylmuramoyl-L-alanyl-gamma-D-glutamyl-L-lysyl-D-alanyl-D-alanine + UDP-N-acetyl-alpha-D-glucosamine(2-) -> H+ + Undecaprenyl-diphospho-N-acetylmuramoyl-(N-acetylglucosamine)-L-alanyl-gamma-D-glutamyl-L-lysyl-D-alanyl-D-alanine + UDP  (cytosol)
   Genes: g.2662.peg.663 [g775]

4. glutamine synthetase (uaaGgla), EC 6.3.1.2
   ATP + Ammonium + Undecaprenyl-diphospho-N-acetylmuramoyl-(N-acetylglucosamine)-L-alanyl-gamma-D-glutamyl-L-lysyl-D-alanyl-D-alanine -> ADP + H+ + phosphate + Undecaprenyl-diphospho-N-acetylmuramoyl-(N-acetylglucosamine)-L-alanyl-D-isoglutaminyl-L-lysyl-D-alanyl-D-alanine  (cytosol)
   Genes: g.2662.peg.2292 [g406]

Genes: g.2662.peg.2292, g.2662.peg.1005, g.2662.peg.663